Bifidobacterium_35 (cgj-tang/MAMBO_MCMC_run): Reactions with no subsystem (part 1 of 2)
Organism: an organism or community that the file does not name
272 reactions and 186 genes.

1. Lysophospholipase L2 (2-acylglycerophosphoglycerol, n-C18:1), EC 3.1.1.5
   H2O + 2-Acyl-sn-glycero-3-phosphoglycerol octadec-11-enoyl <-> H+ + Glycerophosphoglycerol + octadecenoate  (cytosol_0)
   Genes: kb|g.26897.CDS.1293

2. Lysophospholipase L1 (2-acylglycerophosphoglycerol, n-C16:1) (periplasm), EC 3.1.1.5
   H2O + 1-Acyl-sn-glycero-3-phosphoglycerol hexadec-9-enoyl <-> H+ + Glycerophosphoglycerol + hexadecenoate  (cytosol_0)
   Genes: kb|g.26897.CDS.1293

3. Lysophospholipase L1 (2-acylglycerophosphoglycerol, n-C18:1) (periplasm), EC 3.1.1.5
   H2O + 1-Acyl-sn-glycero-3-phosphoglycerol octadec-11-enoyl <-> H+ + Glycerophosphoglycerol + octadecenoate  (cytosol_0)
   Genes: kb|g.26897.CDS.1293

4. Lysophospholipase L1 (2-acylglycerophosphoglycerol, n-C14:1) (periplasm), EC 3.1.1.5
   H2O + 1-Acyl-sn-glycero-3-phosphoglycerol tetradec-7-enoyl <-> H+ + Glycerophosphoglycerol + tetradecenoate  (cytosol_0)
   Genes: kb|g.26897.CDS.1293

5. Glycerophosphodiester phosphodiesterase (Glycerophosphoglycerol), EC 3.1.4.46
   H2O + Glycerophosphoglycerol <-> Glycerol-3-phosphate + Glycerol  (cytosol_0)
   Genes: kb|g.26897.CDS.945

6. Lysophospholipase L1 (2-acylglycerophosphotidate, n-C16:1) (periplasm), EC 3.1.1.5
   H2O + 1-hexadec-9-enoyl-sn-glycerol 3-phosphate <-> H+ + Glycerol-3-phosphate + hexadecenoate  (cytosol_0)
   Genes: kb|g.26897.CDS.1293

7. Lysophospholipase L2 (2-acylglycerophosphotidate, n-C18:1), EC 3.1.1.5
   H2O + 2-octadec-11-enoyl-sn-glycerol 3-phosphate <-> H+ + Glycerol-3-phosphate + octadecenoate  (cytosol_0)
   Genes: kb|g.26897.CDS.1293

8. isoheptadecanoyl-CDPdiacylglycerol:sn-glycerol-3-phosphate 3-phosphatidyltransferase, EC 2.7.8.5
   Glycerol-3-phosphate + CDP-1,2-diisoheptadecanoylglycerol <-> CMP + Diisoheptadecanoylphosphatidylglycerophosphate  (cytosol_0)
   Genes: (kb|g.26897.CDS.251) or (kb|g.26897.CDS.1433) or (kb|g.26897.CDS.1241)

9. isoheptadecanoyl-Phosphatidylglycerophosphate phosphohydrolase, EC 3.1.3.27
   H2O + Diisoheptadecanoylphosphatidylglycerophosphate -> Phosphate + H+ + Diisoheptadecanoylphosphatidylglycerol  (cytosol_0)
   Genes: unknown gene

10. isoheptadecanoyl-cardiolipin synthase
   2 Diisoheptadecanoylphosphatidylglycerol -> Glycerol + Isoheptadecanoylcardiolipin (B. subtilis)  (cytosol_0)
   Genes: unknown gene

11. GramNegativeBiomass auto biomass
   35.5403 H2O + 40.1102 ATP + 0.00309647 NAD + 0.00309647 NADP + 0.00309647 CoA + 0.00309647 FAD + 0.00309647 Pyridoxal phosphate + 0.00309647 S-Adenosyl-L-methionine + 0.219088 L-Glutamate + 0.00309647 Heme + 0.00309647 Mn2+ + 0.50987 Glycine + 0.00309647 Zn2+ + 0.427934 L-Alanine + 0.135407 GTP + 0.285438 L-Lysine + 0.200831 L-Aspartate + 0.00309647 GSH + 0.00309647 Sulfate + 0.246697 L-Arginine + 0.0841036 CTP + 0.219088 L-Glutamine + 0.179456 L-Serine + 0.00309647 TPP + 0.00309647 Cu2+ + 0.127801 L-Methionine + 0.0908319 UTP + 0.00309647 Ca2+ + 0.0472019 L-Tryptophan + 0.154519 L-Phenylalanine + 0.120677 L-Tyrosine + 0.0761465 L-Cysteine + 0.00309647 Tetrahydrofolate + 0.00309647 Cl- + 0.375389 L-Leucine + 0.0140086 dATP + 0.00309647 Putrescine + 0.0792636 L-Histidine + 0.184355 L-Proline + 0.200831 L-Asparagine + 0.00309647 Co2+ + 0.352233 L-Valine + 0.211073 L-Threonine + 0.00309647 Calomide + 0.00309647 10-Formyltetrahydrofolate + 0.00309647 K+ + 0.00309647 Riboflavin + 0.0180307 dGTP + 0.00309647 Mg + 0.00309647 Spermidine + 0.241799 L-Isoleucine + 0.00309647 5-Methyltetrahydrofolate + 0.0180307 dCTP + 0.0140086 TTP + 0.00309647 Siroheme + 0.0250106 Bactoprenyl diphosphate + 0.00309647 Fe2+ + 0.00309647 fe3 + 0.00309647 ACP + 0.00309647 2-Demethylmenaquinone 8 + 0.0250106 core oligosaccharide lipid A + 0.00309647 Menaquinone 8 + 0.010648 phosphatidylethanolamine dioctadecanoyl + 0.010648 Phosphatidylglycerol dioctadecanoyl + 0.00309647 Ubiquinone-8 + 0.0250106 Peptidoglycan polymer (n subunits) + 0.010648 Diisoheptadecanoylphosphatidylethanolamine + 0.010648 Dianteisoheptadecanoylphosphatidylethanolamine + 0.010648 Diisoheptadecanoylphosphatidylglycerol + 0.010648 Dianteisoheptadecanoylphosphatidylglycerol + 0.010648 Stearoylcardiolipin (B. subtilis) + 0.010648 Isoheptadecanoylcardiolipin (B. subtilis) + 0.010648 Anteisoheptadecanoylcardiolipin (B. subtilis) + Protein biosynthesis + DNA replication + RNA transcription -> 40 ADP + 39.9969 Phosphate + 0.484597 PPi + 40 H+ + 0.00309647 Dimethylbenzimidazole + 0.00309647 Cobinamide + Biomass + 0.00309647 apo-ACP + 0.0250106 Peptidoglycan polymer (n-1 subunits)  (cytosol_0)

12. Peptidoglycan subunit synthesis
   Undecaprenyl-diphospho-N-acetylmuramoyl--N-acetylglucosamine-L-ala-D-glu-meso-2-6-diaminopimeloyl-D-ala-D-ala + Peptidoglycan polymer (n-1 subunits) <-> Bactoprenyl diphosphate + Peptidoglycan polymer (n subunits)  (cytosol_0)
   Genes: kb|g.26897.CDS.43

13. Teichoic acid (glucose substituted) export, EC 3.6.3.40
   Prenol-45n teichoic acid-glucose substituted + Peptidoglycan polymer (n-1 subunits) <-> Undecaprenylphosphate + glycerol teichoic acid (n=45), linked, glucose substituted  (cytosol_0)
   Genes: ((kb|g.26897.CDS.376) or (kb|g.26897.CDS.1321)) and unknown gene

14. Teichoic acid (unsubstituted) export, EC 3.6.3.40
   Prenol-45n teichoic acid + Peptidoglycan polymer (n-1 subunits) <-> Undecaprenylphosphate + glycerol teichoic acid (n=45), linked, unsubstituted  (cytosol_0)
   Genes: ((kb|g.26897.CDS.376) or (kb|g.26897.CDS.1321)) and unknown gene

15. Teichoic acid (D-alanine substituted) export, EC 3.6.3.40
   Prenol-45n teichoic acid-alanine substituted + Peptidoglycan polymer (n-1 subunits) <-> Undecaprenylphosphate + glycerol teichoic acid (n=45), linked, D-ala substituted  (cytosol_0)
   Genes: ((kb|g.26897.CDS.376) or (kb|g.26897.CDS.1321)) and unknown gene

16. Lysophospholipase L2 (2-acylglycerophosphotidate, n-C18:0), EC 3.1.1.5
   H2O + 2-octadecanoyl-sn-glycerol 3-phosphate <-> H+ + Glycerol-3-phosphate + ocdca  (cytosol_0)
   Genes: kb|g.26897.CDS.1293

17. Phosphatidylglycerol synthase (n-C16:0), EC 2.7.8.5
   Glycerol-3-phosphate + CDP-1,2-dihexadecanoylglycerol <-> CMP + Phosphatidylglycerophosphate dihexadecanoyl  (cytosol_0)
   Genes: (kb|g.26897.CDS.251) or (kb|g.26897.CDS.1433) or (kb|g.26897.CDS.1241)

18. anteisopentadecanoyl-CDPdiacylglycerol:sn-glycerol-3-phosphate 3-phosphatidyltransferase, EC 2.7.8.5
   Glycerol-3-phosphate + CDP-1,2-dianteisopentadecanoylglycerol <-> CMP + Dianteisopentadecanoylphosphatidylglycerophosphate  (cytosol_0)
   Genes: (kb|g.26897.CDS.251) or (kb|g.26897.CDS.1433) or (kb|g.26897.CDS.1241)

19. Phosphatidylglycerol synthase (n-C18:1), EC 2.7.8.5
   Glycerol-3-phosphate + CDP-1,2-dioctadec-11-enoylglycerol <-> CMP + Phosphatidylglycerophosphate dioctadec-11-enoyl  (cytosol_0)
   Genes: (kb|g.26897.CDS.251) or (kb|g.26897.CDS.1433) or (kb|g.26897.CDS.1241)

20. Lysophospholipase L2 (2-acylglycerophosphotidate, n-C12:0), EC 3.1.1.5
   H2O + 2-dodecanoyl-sn-glycerol 3-phosphate <-> H+ + Glycerol-3-phosphate + ddca  (cytosol_0)
   Genes: kb|g.26897.CDS.1293

21. Lysophospholipase L1 (2-acylglycerophosphotidate, n-C16:0) (periplasm), EC 3.1.1.5
   H2O + 1-hexadecanoyl-sn-glycerol 3-phosphate <-> H+ + Glycerol-3-phosphate + Palmitate  (cytosol_0)
   Genes: kb|g.26897.CDS.1293

22. Lysophospholipase L2 (2-acylglycerophosphotidate, n-C16:1), EC 3.1.1.5
   H2O + 2-hexadec-9-enoyl-sn-glycerol 3-phosphate <-> H+ + Glycerol-3-phosphate + hexadecenoate  (cytosol_0)
   Genes: kb|g.26897.CDS.1293

23. Lysophospholipase L1 (2-acylglycerophosphotidate, n-C18:1) (periplasm), EC 3.1.1.5
   H2O + 1-octadec-11-enoyl-sn-glycerol 3-phosphate <-> H+ + Glycerol-3-phosphate + octadecenoate  (cytosol_0)
   Genes: kb|g.26897.CDS.1293

24. Phosphatidylglycerol synthase (n-C14:1), EC 2.7.8.5
   Glycerol-3-phosphate + CDP-1,2-ditetradec-7-enoylglycerol <-> CMP + Phosphatidylglycerophosphate ditetradec-7-enoyl  (cytosol_0)
   Genes: (kb|g.26897.CDS.251) or (kb|g.26897.CDS.1433) or (kb|g.26897.CDS.1241)

25. Phosphatidylglycerol synthase (n-C18:0), EC 2.7.8.5
   Glycerol-3-phosphate + CDP-1,2-dioctadecanoylglycerol <-> CMP + Phosphatidylglycerophosphate dioctadecanoyl  (cytosol_0)
   Genes: (kb|g.26897.CDS.251) or (kb|g.26897.CDS.1433) or (kb|g.26897.CDS.1241)

26. Lysophospholipase L2 (2-acylglycerophosphotidate, n-C14:0), EC 3.1.1.5
   H2O + 2-tetradecanoyl-sn-glycerol 3-phosphate <-> H+ + Glycerol-3-phosphate + Myristic acid  (cytosol_0)
   Genes: kb|g.26897.CDS.1293

27. isohexadecanoyl-CDPdiacylglycerol:sn-glycerol-3-phosphate 3-phosphatidyltransferase, EC 2.7.8.5
   Glycerol-3-phosphate + CDP-1,2-diisohexadecanoylglycerol <-> CMP + Diisohexadecanoylphosphatidylglycerophosphate  (cytosol_0)
   Genes: (kb|g.26897.CDS.251) or (kb|g.26897.CDS.1433) or (kb|g.26897.CDS.1241)

28. Phosphatidylglycerol synthase (n-C12:0), EC 2.7.8.5
   Glycerol-3-phosphate + CDP-1,2-didodecanoylglycerol <-> CMP + Phosphatidylglycerophosphate didodecanoyl  (cytosol_0)
   Genes: (kb|g.26897.CDS.251) or (kb|g.26897.CDS.1433) or (kb|g.26897.CDS.1241)

29. isotetradecanoyl-CDPdiacylglycerol:sn-glycerol-3-phosphate 3-phosphatidyltransferase, EC 2.7.8.5
   Glycerol-3-phosphate + CDP-1,2-diisotetradecanoylglycerol <-> CMP + Diisotetradecanoylphosphatidylglycerophosphate  (cytosol_0)
   Genes: (kb|g.26897.CDS.251) or (kb|g.26897.CDS.1433) or (kb|g.26897.CDS.1241)

30. Lysophospholipase L1 (2-acylglycerophosphotidate, n-C12:0) (periplasm), EC 3.1.1.5
   H2O + 1-dodecanoyl-sn-glycerol 3-phosphate <-> H+ + Glycerol-3-phosphate + ddca  (cytosol_0)
   Genes: kb|g.26897.CDS.1293

31. Lysophospholipase L1 (2-acylglycerophosphotidate, n-C18:0) (periplasm), EC 3.1.1.5
   H2O + 1-octadecanoyl-sn-glycerol 3-phosphate <-> H+ + Glycerol-3-phosphate + ocdca  (cytosol_0)
   Genes: kb|g.26897.CDS.1293

32. Lysophospholipase L2 (2-acylglycerophosphotidate, n-C16:0), EC 3.1.1.5
   H2O + 2-hexadecanoyl-sn-glycerol 3-phosphate <-> H+ + Glycerol-3-phosphate + Palmitate  (cytosol_0)
   Genes: kb|g.26897.CDS.1293

33. Phosphatidylglycerol synthase (n-C16:1), EC 2.7.8.5
   Glycerol-3-phosphate + CDP-1,2-dihexadec-9-enoylglycerol <-> CMP + Phosphatidylglycerophosphate dihexadec-9-enoyl  (cytosol_0)
   Genes: (kb|g.26897.CDS.251) or (kb|g.26897.CDS.1433) or (kb|g.26897.CDS.1241)

34. Phosphatidylglycerol synthase (n-C14:0), EC 2.7.8.5
   Glycerol-3-phosphate + CDP-1,2-ditetradecanoylglycerol <-> CMP + Phosphatidylglycerophosphate ditetradecanoyl  (cytosol_0)
   Genes: (kb|g.26897.CDS.251) or (kb|g.26897.CDS.1433) or (kb|g.26897.CDS.1241)

35. Lysophospholipase L1 (2-acylglycerophosphotidate, n-C14:0) (periplasm), EC 3.1.1.5
   H2O + 1-tetradecanoyl-sn-glycerol 3-phosphate <-> H+ + Glycerol-3-phosphate + Myristic acid  (cytosol_0)
   Genes: kb|g.26897.CDS.1293

36. isopentadecanoyl-CDPdiacylglycerol:sn-glycerol-3-phosphate 3-phosphatidyltransferase, EC 2.7.8.5
   Glycerol-3-phosphate + CDP-1,2-diisopentadecanoylglycerol <-> CMP + Diisopentadecanoylphosphatidylglycerophosphate  (cytosol_0)
   Genes: (kb|g.26897.CDS.251) or (kb|g.26897.CDS.1433) or (kb|g.26897.CDS.1241)

37. anteisoheptadecanoyl-CDPdiacylglycerol:sn-glycerol-3-phosphate 3-phosphatidyltransferase, EC 2.7.8.5
   Glycerol-3-phosphate + CDP-1,2-dianteisoheptadecanoylglycerol <-> CMP + Dianteisoheptadecanoylphosphatidylglycerophosphate  (cytosol_0)
   Genes: (kb|g.26897.CDS.251) or (kb|g.26897.CDS.1433) or (kb|g.26897.CDS.1241)

38. anteisoheptadecanoyl-Phosphatidylglycerophosphate phosphohydrolase, EC 3.1.3.27
   H2O + Dianteisoheptadecanoylphosphatidylglycerophosphate -> Phosphate + H+ + Dianteisoheptadecanoylphosphatidylglycerol  (cytosol_0)
   Genes: unknown gene

39. anteisoheptadecanoyl-cardiolipin synthase
   2 Dianteisoheptadecanoylphosphatidylglycerol -> Glycerol + Anteisoheptadecanoylcardiolipin (B. subtilis)  (cytosol_0)
   Genes: unknown gene

40. anteisoheptadecanoyl-glycerol-3-phosphate O-acyltransferase, EC 2.3.1.15
   Glycerol-3-phosphate + fa12coa -> CoA + 1-anteisoheptadecanoyl-sn-glycerol 3-phosphate  (cytosol_0)
   Genes: unknown gene

41. anteisoheptadecanoyl-1-acylglycerol-3-phosphate O-acyltransferase, EC 2.3.1.51
   fa12coa + 1-anteisoheptadecanoyl-sn-glycerol 3-phosphate -> CoA + 1,2-dianteisoheptadecanoyl-sn-glycerol 3-phosphate  (cytosol_0)
   Genes: (kb|g.26897.CDS.765) or (kb|g.26897.CDS.377)

42. anteisoheptadecanoyl-phosphatidate cytidylyltransferase, EC 2.7.7.41
   CTP + 1,2-dianteisoheptadecanoyl-sn-glycerol 3-phosphate <-> PPi + CDP-1,2-dianteisoheptadecanoylglycerol  (cytosol_0)
   Genes: kb|g.26897.CDS.1141

43. anteisoheptadecanoyl-CDPdiacylglycerol-serine O-phosphatidyltransferase, EC 2.7.8.8
   L-Serine + CDP-1,2-dianteisoheptadecanoylglycerol -> CMP + H+ + Dianteisoheptadecanoylphosphatidylserine  (cytosol_0)
   Genes: unknown gene

44. anteisoheptadecanoyl-phosphatidylserine decarboxylase, EC 4.1.1.65
   2 H+ + Dianteisoheptadecanoylphosphatidylserine -> CO2 + Dianteisoheptadecanoylphosphatidylethanolamine  (cytosol_0)
   Genes: unknown gene

45. isoheptadecanoyl-glycerol-3-phosphate O-acyltransferase, EC 2.3.1.15
   Glycerol-3-phosphate + fa11coa -> CoA + 1-isoheptadecanoyl-sn-glycerol 3-phosphate  (cytosol_0)
   Genes: unknown gene

46. isoheptadecanoyl-1-acylglycerol-3-phosphate O-acyltransferase, EC 2.3.1.51
   fa11coa + 1-isoheptadecanoyl-sn-glycerol 3-phosphate -> CoA + 1,2-diisoheptadecanoyl-sn-glycerol 3-phosphate  (cytosol_0)
   Genes: (kb|g.26897.CDS.765) or (kb|g.26897.CDS.377)

47. isoheptadecanoyl-phosphatidate cytidylyltransferase, EC 2.7.7.41
   CTP + 1,2-diisoheptadecanoyl-sn-glycerol 3-phosphate <-> PPi + CDP-1,2-diisoheptadecanoylglycerol  (cytosol_0)
   Genes: kb|g.26897.CDS.1141

48. isoheptadecanoyl-CDPdiacylglycerol-serine O-phosphatidyltransferase, EC 2.7.8.8
   L-Serine + CDP-1,2-diisoheptadecanoylglycerol -> CMP + H+ + Diisoheptadecanoylphosphatidylserine  (cytosol_0)
   Genes: unknown gene

49. isoheptadecanoyl-phosphatidylserine decarboxylase, EC 4.1.1.65
   2 H+ + Diisoheptadecanoylphosphatidylserine -> CO2 + Diisoheptadecanoylphosphatidylethanolamine  (cytosol_0)
   Genes: unknown gene

50. Lysophospholipase L1 (2-acylglycerophosphoglycerol, n-C14:0) (periplasm), EC 3.1.1.5
   H2O + 1-Acyl-sn-glycero-3-phosphoglycerol tetradecanoyl <-> H+ + Glycerophosphoglycerol + Myristic acid  (cytosol_0)
   Genes: kb|g.26897.CDS.1293

51. Lysophospholipase L1 (2-acylglycerophosphoglycerol, n-C18:0) (periplasm), EC 3.1.1.5
   H2O + 1-Acyl-sn-glycero-3-phosphoglycerol octadecanoyl <-> H+ + ocdca + Glycerophosphoglycerol  (cytosol_0)
   Genes: kb|g.26897.CDS.1293

52. Lysophospholipase L2 (2-acylglycerophosphoglycerol, n-C18:0), EC 3.1.1.5
   H2O + 2-Acyl-sn-glycero-3-phosphoglycerol octadecanoyl <-> H+ + ocdca + Glycerophosphoglycerol  (cytosol_0)
   Genes: kb|g.26897.CDS.1293

53. Lysophospholipase L2 (2-acylglycerophosphoethanolamine, n-C18:0), EC 3.1.1.5
   H2O + 2-Acyl-sn-glycero-3-phosphoethanolamine (n-C18:0) <-> H+ + Glycerophosphoethanolamine + ocdca  (cytosol_0)
   Genes: kb|g.26897.CDS.1293

54. Lysophospholipase L1 (2-acylglycerophosphoethanolamine, n-C16:1) (periplasm), EC 3.1.1.5
   H2O + 1-Acyl-sn-glycero-3-phosphoethanolamine hexadec-9-enoyl <-> H+ + Glycerophosphoethanolamine + hexadecenoate  (cytosol_0)
   Genes: kb|g.26897.CDS.1293

55. Lysophospholipase L1 (2-acylglycerophosphoethanolamine, n-C18:1) (periplasm), EC 3.1.1.5
   H2O + L-2-Lysophosphatidylethanolamine <-> H+ + Glycerophosphoethanolamine + octadecenoate  (cytosol_0)
   Genes: kb|g.26897.CDS.1293

56. Lysophospholipase L2 (2-acylglycerophosphoethanolamine, n-C18:1), EC 3.1.1.5
   H2O + 2-Acyl-sn-glycero-3-phosphoethanolamine octadec-11-enoyl <-> H+ + Glycerophosphoethanolamine + octadecenoate  (cytosol_0)
   Genes: kb|g.26897.CDS.1293

57. Lysophospholipase L1 (2-acylglycerophosphoethanolamine, n-C12:0) (periplasm), EC 3.1.1.5
   H2O + 1-Acyl-sn-glycero-3-phosphoethanolamine dodecanoyl <-> H+ + Glycerophosphoethanolamine + ddca  (cytosol_0)
   Genes: kb|g.26897.CDS.1293

58. Lysophospholipase L1 (2-acylglycerophosphoethanolamine, n-C16:0) (periplasm), EC 3.1.1.5
   H2O + 1-Acyl-sn-glycero-3-phosphoethanolamine hexadecanoyl <-> H+ + Palmitate + Glycerophosphoethanolamine  (cytosol_0)
   Genes: kb|g.26897.CDS.1293

59. Lysophospholipase L2 (2-acylglycerophosphoethanolamine, n-C16:0), EC 3.1.1.5
   H2O + 2-Acyl-sn-glycero-3-phosphoethanolamine (n-C16:0) <-> H+ + Palmitate + Glycerophosphoethanolamine  (cytosol_0)
   Genes: kb|g.26897.CDS.1293

60. Lysophospholipase L2 (2-acylglycerophosphoglycerol, n-C16:0), EC 3.1.1.5
   H2O + 2-Acyl-sn-glycero-3-phosphoglycerol hexadecanoyl <-> H+ + Palmitate + Glycerophosphoglycerol  (cytosol_0)
   Genes: kb|g.26897.CDS.1293

61. Lysophospholipase L1 (2-acylglycerophosphoglycerol, n-C16:0) (periplasm), EC 3.1.1.5
   H2O + 1-Acyl-sn-glycero-3-phosphoglycerol hexadecanoyl <-> H+ + Palmitate + Glycerophosphoglycerol  (cytosol_0)
   Genes: kb|g.26897.CDS.1293

62. Lysophospholipase L1 (2-acylglycerophosphoglycerol, n-C12:0) (periplasm), EC 3.1.1.5
   H2O + 1-Acyl-sn-glycero-3-phosphoglycerol dodecanoyl <-> H+ + ddca + Glycerophosphoglycerol  (cytosol_0)
   Genes: kb|g.26897.CDS.1293

63. Lysophospholipase L2 (2-acylglycerophosphoethanolamine, n-C12:0), EC 3.1.1.5
   H2O + 2-Acyl-sn-glycero-3-phosphoethanolamine dodecanoyl <-> H+ + Glycerophosphoethanolamine + ddca  (cytosol_0)
   Genes: kb|g.26897.CDS.1293

64. Lysophospholipase L2 (2-acylglycerophosphoethanolamine, n-C16:1), EC 3.1.1.5
   H2O + 2-Acyl-sn-glycero-3-phosphoethanolamine hexadec-9-enoyl <-> H+ + Glycerophosphoethanolamine + hexadecenoate  (cytosol_0)
   Genes: kb|g.26897.CDS.1293

65. Lysophospholipase L1 (2-acylglycerophosphoethanolamine, n-C14:1) (periplasm), EC 3.1.1.5
   H2O + 1-Acyl-sn-glycero-3-phosphoethanolamine tetradec-7-enoyl <-> H+ + Glycerophosphoethanolamine + tetradecenoate  (cytosol_0)
   Genes: kb|g.26897.CDS.1293

66. Lysophospholipase L1 (2-acylglycerophosphoethanolamine, n-C14:0) (periplasm), EC 3.1.1.5
   H2O + 1-Acyl-sn-glycero-3-phosphoethanolamine tetradecanoyl <-> H+ + Glycerophosphoethanolamine + Myristic acid  (cytosol_0)
   Genes: kb|g.26897.CDS.1293

67. Lysophospholipase L2 (2-acylglycerophosphoethanolamine, n-C14:0), EC 3.1.1.5
   H2O + 2-Acyl-sn-glycero-3-phosphoethanolamine tetradecanoyl <-> H+ + Glycerophosphoethanolamine + Myristic acid  (cytosol_0)
   Genes: kb|g.26897.CDS.1293

68. Lysophospholipase L2 (2-acylglycerophosphoglycerol, n-C14:0), EC 3.1.1.5
   H2O + 2-Acyl-sn-glycero-3-phosphoglycerol tetradecanoyl <-> H+ + Glycerophosphoglycerol + Myristic acid  (cytosol_0)
   Genes: kb|g.26897.CDS.1293

69. Lysophospholipase L2 (2-acylglycerophosphoglycerol, n-C12:0), EC 3.1.1.5
   H2O + 2-Acyl-sn-glycero-3-phosphoglycerol dodecanoyl <-> H+ + ddca + Glycerophosphoglycerol  (cytosol_0)
   Genes: kb|g.26897.CDS.1293

70. Lysophospholipase L2 (2-acylglycerophosphoglycerol, n-C16:1), EC 3.1.1.5
   H2O + 2-Acyl-sn-glycero-3-phosphoglycerol hexadec-9-enoyl <-> H+ + Glycerophosphoglycerol + hexadecenoate  (cytosol_0)
   Genes: kb|g.26897.CDS.1293

71. fatty-acid--CoA ligase (hexadecenoate), peroxisomal
   ATP + CoA + H+ + hexadecenoate -> PPi + AMP + Hexadecenoyl-CoA  (cytosol_0)
   Genes: (kb|g.26897.CDS.1103) or (kb|g.26897.CDS.1532) or (kb|g.26897.CDS.1519) or (kb|g.26897.CDS.1700)

72. fatty-acid--CoA ligase (octadecenoate)
   ATP + CoA + H+ + octadecenoate -> PPi + AMP + Octadecenoyl-CoA  (cytosol_0)
   Genes: (kb|g.26897.CDS.1103) or (kb|g.26897.CDS.1532) or (kb|g.26897.CDS.1519) or (kb|g.26897.CDS.1700)

73. Phospholipase A2 (phosphatidylglycerol, n-C18:0) (periplasm), EC 3.1.1.4
   H+ + ocdca + 1-Acyl-sn-glycero-3-phosphoglycerol octadecanoyl -> H2O + Phosphatidylglycerol dioctadecanoyl  (cytosol_0)
   Genes: unknown gene

74. stearoyl-cardiolipin synthase
   2 Phosphatidylglycerol dioctadecanoyl -> Glycerol + Stearoylcardiolipin (B. subtilis)  (cytosol_0)
   Genes: unknown gene

75. aminopeptidase
   H2O + H+ + met-L-ala-L <-> L-Alanine + L-Methionine  (cytosol_0)
   Genes: (kb|g.26897.CDS.329) or (kb|g.26897.CDS.621) or (kb|g.26897.CDS.28) or (kb|g.26897.CDS.28)

76. aminopeptidase
   H2O + ala-L-Thr-L <-> L-Alanine + L-Threonine  (cytosol_0)
   Genes: (kb|g.26897.CDS.28) or (kb|g.26897.CDS.621) or (kb|g.26897.CDS.28) or (kb|g.26897.CDS.329)

77. aminopeptidase
   H2O + ala-L-glu-L <-> L-Glutamate + L-Alanine  (cytosol_0)
   Genes: (kb|g.26897.CDS.28) or (kb|g.26897.CDS.621) or (kb|g.26897.CDS.28) or (kb|g.26897.CDS.329)

78. aminopeptidase
   H2O + gly-glu-L <-> L-Glutamate + Glycine  (cytosol_0)
   Genes: (kb|g.26897.CDS.28) or (kb|g.26897.CDS.621) or (kb|g.26897.CDS.28) or (kb|g.26897.CDS.329)

79. 4-Hydroxy-L-glutamate:2-oxoglutarate aminotransferase, EC 2.6.1.23
   2-Oxoglutarate + 4-Hydroxy-L-glutamate <-> L-Glutamate + 4-Hydroxy-2-oxoglutarate  (cytosol_0)
   Genes: (kb|g.26897.CDS.524) or (kb|g.26897.CDS.75) or (kb|g.26897.CDS.900) or (kb|g.26897.CDS.1468) or (kb|g.26897.CDS.451) or (kb|g.26897.CDS.124)

80. 10-Formyltetrahydrofolate:L-glutamate ligase (ADP-forming), EC 6.3.2.12, 6.3.2.17
   ATP + L-Glutamate + 10-Formyltetrahydrofolate -> ADP + Phosphate + H+ + 10-Formyl-THF-L-glutamate  (cytosol_0)
   Genes: (kb|g.26897.CDS.743) and (kb|g.26897.CDS.743)

81. aminopeptidase, EC 3.4.13.18
   H2O + gly-asp-L <-> Glycine + L-Aspartate  (cytosol_0)
   Genes: (kb|g.26897.CDS.28) or (kb|g.26897.CDS.621) or (kb|g.26897.CDS.28) or (kb|g.26897.CDS.329)

82. Gly-Cys aminopeptidase, EC 3.4.11.2
   H2O + Gly-Cys <-> Glycine + L-Cysteine  (cytosol_0)
   Genes: (kb|g.26897.CDS.28) or (kb|g.26897.CDS.621) or (kb|g.26897.CDS.28) or (kb|g.26897.CDS.329)

83. aminopeptidase
   H2O + gly-asn-L <-> Glycine + L-Asparagine  (cytosol_0)
   Genes: (kb|g.26897.CDS.28) or (kb|g.26897.CDS.621) or (kb|g.26897.CDS.28) or (kb|g.26897.CDS.329)

84. Gly-Leu aminopeptidase, EC 3.4.11.2
   H2O + Gly-Leu <-> Glycine + L-Leucine  (cytosol_0)
   Genes: (kb|g.26897.CDS.28) or (kb|g.26897.CDS.621) or (kb|g.26897.CDS.28) or (kb|g.26897.CDS.329)

85. aminopeptidase, EC 3.4.13.18
   H2O + L-alanylglycine <-> Glycine + L-Alanine  (cytosol_0)
   Genes: (kb|g.26897.CDS.28) or (kb|g.26897.CDS.621) or (kb|g.26897.CDS.28) or (kb|g.26897.CDS.329)

86. aminopeptidase, EC 3.4.13.18
   H2O + Gly-Gln <-> Glycine + L-Glutamine  (cytosol_0)
   Genes: (kb|g.26897.CDS.28) or (kb|g.26897.CDS.621) or (kb|g.26897.CDS.28) or (kb|g.26897.CDS.329)

87. Gly-Phe aminopeptidase, EC 3.4.11.2
   H2O + Gly-Phe <-> Glycine + L-Phenylalanine  (cytosol_0)
   Genes: (kb|g.26897.CDS.28) or (kb|g.26897.CDS.621) or (kb|g.26897.CDS.28) or (kb|g.26897.CDS.329)

88. Gly-Try aminopeptidase, EC 3.4.11.2
   H2O + Gly-Tyr <-> Glycine + L-Tyrosine  (cytosol_0)
   Genes: (kb|g.26897.CDS.28) or (kb|g.26897.CDS.621) or (kb|g.26897.CDS.28) or (kb|g.26897.CDS.329)

89. aminopeptidase, EC 3.4.13.18
   H2O + Gly-Met <-> Glycine + L-Methionine  (cytosol_0)
   Genes: (kb|g.26897.CDS.28) or (kb|g.26897.CDS.621) or (kb|g.26897.CDS.28) or (kb|g.26897.CDS.329)

90. thiazole phosphate synthesis
   ATP + L-Tyrosine + L-Cysteine + 1-deoxy-D-xylulose5-phosphate -> H2O + CO2 + PPi + AMP + L-Alanine + 4-Methyl-5--2-phosphoethyl-thiazole + 4-Hydroxy-benzylalcohol  (cytosol_0)
   Genes: (kb|g.26897.CDS.1313) and (kb|g.26897.CDS.1755) and unknown genes and (kb|g.26897.CDS.1870)

91. aminopeptidase, EC 3.4.13.18
   H2O + ala-L-asp-L <-> L-Alanine + L-Aspartate  (cytosol_0)
   Genes: (kb|g.26897.CDS.28) or (kb|g.26897.CDS.621) or (kb|g.26897.CDS.28) or (kb|g.26897.CDS.329)

92. aminopeptidase, EC 3.4.13.18
   H2O + Ala-His <-> L-Alanine + L-Histidine  (cytosol_0)
   Genes: (kb|g.26897.CDS.28) or (kb|g.26897.CDS.621) or (kb|g.26897.CDS.28) or (kb|g.26897.CDS.329)

93. aminopeptidase, EC 3.4.13.18
   H2O + Ala-Gln <-> L-Alanine + L-Glutamine  (cytosol_0)
   Genes: (kb|g.26897.CDS.28) or (kb|g.26897.CDS.621) or (kb|g.26897.CDS.28) or (kb|g.26897.CDS.329)

94. Lactose galactohydrolase, EC 3.2.1.108, 3.2.1.23
   H2O + LACT <-> D-Glucose + Galactose  (cytosol_0)
   Genes: (kb|g.26897.CDS.23) or (kb|g.26897.CDS.89) or (kb|g.26897.CDS.475) or (kb|g.26897.CDS.1018) or (kb|g.26897.CDS.802) or (kb|g.26897.CDS.62) or (kb|g.26897.CDS.193) or (kb|g.26897.CDS.1511)

95. Maltodextrin glucosidase (maltopentaose)
   H2O + Maltopentaose <-> D-Glucose + Maltotetraose  (cytosol_0)
   Genes: (kb|g.26897.CDS.1257) or (kb|g.26897.CDS.602)

96. Maltodextrin glucosidase (maltohexaose)
   H2O + Maltohexaose <-> D-Glucose + Maltopentaose  (cytosol_0)
   Genes: (kb|g.26897.CDS.1257) or (kb|g.26897.CDS.602)

97. Amylomaltase (maltohexaose), EC 2.4.1.25
   Maltose + Maltohexaose <-> D-Glucose + Maltoheptaose  (cytosol_0)
   Genes: (kb|g.26897.CDS.1744) or (kb|g.26897.CDS.378)

98. beta-glucosidase (methyl-alpha-D-glucoside), EC 3.2.1.21
   H2O + alpha-Methyl-D-glucoside <-> D-Glucose + Methanol  (cytosol_0)
   Genes: (kb|g.26897.CDS.400) or (kb|g.26897.CDS.1594) or (kb|g.26897.CDS.254)

99. xylose isomerase, EC 5.3.1.5
   D-Glucose <-> D-Fructose  (cytosol_0)
   Genes: kb|g.26897.CDS.503

100. ATP:D-fructose 6-phosphotransferase, EC 2.7.1.1, 2.7.1.4
   ATP + D-Fructose <-> ADP + D-fructose-6-phosphate  (cytosol_0)
   Genes: kb|g.26897.CDS.548

101. D-Glucose-6-phosphate ketol-isomerase, EC 5.3.1.9
   D-glucose-6-phosphate <-> D-fructose-6-phosphate  (cytosol_0)
   Genes: kb|g.26897.CDS.437

102. Maltodextrin glucosidase (maltoheptaose)
   H2O + Maltoheptaose <-> D-Glucose + Maltohexaose  (cytosol_0)
   Genes: (kb|g.26897.CDS.1257) or (kb|g.26897.CDS.602)

103. beta-glucosidase, EC 3.2.1.21
   H2O + beta-Methylglucoside <-> D-Glucose + Methanol  (cytosol_0)
   Genes: (kb|g.26897.CDS.400) or (kb|g.26897.CDS.1594) or (kb|g.26897.CDS.254)

104. Maltodextrin glucosidase (maltotetraose)
   H2O + Maltotetraose <-> D-Glucose + Amylotriose  (cytosol_0)
   Genes: (kb|g.26897.CDS.1257) or (kb|g.26897.CDS.602)

105. 10-methyl-3-oxo-undecanoyl-ACP:NADP+ oxidoreductase, EC 1.1.1.0
   NADPH + H+ + 10-methyl-3-oxo-undecanoyl-ACP <-> NADP + 10-methyl-3-hydroxy-undecanoyl-ACP  (cytosol_0)
   Genes: kb|g.26897.CDS.1073

106. NCAIR synthetase and NCAIR mutase
   ATP + H2CO3 + AIR -> ADP + Phosphate + H+ + 5'-Phosphoribosyl-4-carboxy-5-aminoimidazole  (cytosol_0)
   Genes: (kb|g.26897.CDS.924) and (kb|g.26897.CDS.804)

107. NAD kinase (dTTP), EC 2.7.1.23
   NAD + TTP <-> NADP + dTDP  (cytosol_0)
   Genes: kb|g.26897.CDS.1879

108. myristoyl-lipoteichoic acid synthesis (n=24), linked, N-acetylglucosamine substituted, EC 2.7.8.-
   24 UDP-N-acetylglucosamine + Myristoyllipoteichoic acid (n=24), linked, unsubstituted <-> 24 UDP + Myristoyllipoteichoic acid (n=24), linked, N-acetyl-D-glucosamine  (cytosol_0)
   Genes: kb|g.26897.CDS.694

109. Lysophospholipase L2 (2-acylglycerophosphoethanolamine, n-C14:1), EC 3.1.1.5
   H2O + 2-Acyl-sn-glycero-3-phosphoethanolamine tetradec-7-enoyl -> H+ + Glycerophosphoethanolamine + tetradecenoate  (cytosol_0)
   Genes: kb|g.26897.CDS.1293

110. FACOAL150(ISO), EC 6.2.1.3
   ATP + CoA + H+ + fa3 -> PPi + AMP + fa3coa  (cytosol_0)
   Genes: (kb|g.26897.CDS.1103) or (kb|g.26897.CDS.1532) or (kb|g.26897.CDS.1519) or (kb|g.26897.CDS.1700)

111. isopentadecanoyl-1-acylglycerol-3-phosphate O-acyltransferase, EC 2.3.1.51
   fa3coa + 1-isopentadecanoyl-sn-glycerol 3-phosphate -> CoA + 1,2-diisopentadecanoyl-sn-glycerol 3-phosphate  (cytosol_0)
   Genes: (kb|g.26897.CDS.765) or (kb|g.26897.CDS.377)

112. isopentadecanoyl-phosphatidate cytidylyltransferase, EC 2.7.7.41
   CTP + 1,2-diisopentadecanoyl-sn-glycerol 3-phosphate <-> PPi + CDP-1,2-diisopentadecanoylglycerol  (cytosol_0)
   Genes: kb|g.26897.CDS.1141

113. Undecaprenyl-diphospho-N-acetylmuramoyl-(N-acetylglucosamine)-, EC 6.3.1.2
   ATP + NH3 + Undecaprenyl-diphospho-N-acetylmuramoyl--N-acetylglucosamine-L-ala-D-glu-meso-2-6-diaminopimeloyl-D-ala-D-ala -> ADP + Phosphate + H+ + Undecaprenyl-diphospho-N-acetylmuramoyl-(N-acetylglucosamine)-L-alanyl-D-glutaminyl-meso-2,6-diaminopimeloyl-D-alanyl-D-alanine  (cytosol_0)
   Genes: (kb|g.26897.CDS.52) or (kb|g.26897.CDS.1625)

114. Protein biosynthesis
   -> Protein biosynthesis  (cytosol_0)
   Genes: (kb|g.26897.CDS.905) and (kb|g.26897.CDS.878) and (kb|g.26897.CDS.689) and (kb|g.26897.CDS.581) and (kb|g.26897.CDS.418) and (kb|g.26897.CDS.1413) and (kb|g.26897.CDS.4) and (kb|g.26897.CDS.435) and (kb|g.26897.CDS.752) and (kb|g.26897.CDS.635) and unknown gene and (kb|g.26897.CDS.977) and (kb|g.26897.CDS.1527) and (kb|g.26897.CDS.1423) and (kb|g.26897.CDS.1175) and (kb|g.26897.CDS.531) and (kb|g.26897.CDS.565) and (kb|g.26897.CDS.91) and (kb|g.26897.CDS.1017) and (kb|g.26897.CDS.1349) and unknown gene and (kb|g.26897.CDS.578) and (kb|g.26897.CDS.1006) and (kb|g.26897.CDS.1663) and (kb|g.26897.CDS.1834) and unknown gene and (kb|g.26897.CDS.501) and (kb|g.26897.CDS.853) and (kb|g.26897.CDS.1166) and (kb|g.26897.CDS.170) and (kb|g.26897.CDS.267) and (kb|g.26897.CDS.1549) and (kb|g.26897.CDS.915) and (kb|g.26897.CDS.486) and (kb|g.26897.CDS.693) and (kb|g.26897.CDS.384) and (kb|g.26897.CDS.768) and (kb|g.26897.CDS.583) and (kb|g.26897.CDS.513) and (kb|g.26897.CDS.954) and (kb|g.26897.CDS.460) and unknown genes and (kb|g.26897.CDS.1612) and (kb|g.26897.CDS.78) and (kb|g.26897.CDS.479) and (kb|g.26897.CDS.580) and (kb|g.26897.CDS.679) and (kb|g.26897.CDS.1424) and (kb|g.26897.CDS.389) and (kb|g.26897.CDS.138) and (kb|g.26897.CDS.764) and (kb|g.26897.CDS.1544) and (kb|g.26897.CDS.805) and (kb|g.26897.CDS.1292) and (kb|g.26897.CDS.1831) and (kb|g.26897.CDS.542) and (kb|g.26897.CDS.1126) and (kb|g.26897.CDS.1482) and (kb|g.26897.CDS.280) and (kb|g.26897.CDS.34) and (kb|g.26897.CDS.997) and (kb|g.26897.CDS.42) and (kb|g.26897.CDS.489) and (kb|g.26897.CDS.1420) and unknown gene and (kb|g.26897.CDS.1522) and (kb|g.26897.CDS.1571) and (kb|g.26897.CDS.356) and ((kb|g.26897.CDS.1497) or (kb|g.26897.CDS.1716)) and (kb|g.26897.CDS.175) and (kb|g.26897.CDS.160) and (kb|g.26897.CDS.31) and (kb|g.26897.CDS.740) and (kb|g.26897.CDS.946) and (kb|g.26897.CDS.823) and (kb|g.26897.CDS.906)

115. anteisoheptadecanoyl-lipoteichoic acid synthesis (n=24), linked, N-acetylglucosamine substituted, EC 2.7.8.-
   24 UDP-N-acetylglucosamine + Anteisoheptadecanoyllipoteichoic acid (n=24), linked, unsubstituted <-> 24 UDP + Anteisoheptadecanoyllipoteichoic acid (n=24), linked, N-acetyl-D-glucosamine  (cytosol_0)
   Genes: kb|g.26897.CDS.694

116. DNA replication
   -> DNA replication  (cytosol_0)
   Genes: (kb|g.26897.CDS.1014) and (kb|g.26897.CDS.1790) and (kb|g.26897.CDS.104) and unknown genes and (kb|g.26897.CDS.1713) and (kb|g.26897.CDS.299) and unknown genes and ((kb|g.26897.CDS.190) or (kb|g.26897.CDS.1380)) and unknown gene and (kb|g.26897.CDS.985) and unknown gene and (kb|g.26897.CDS.134) and (kb|g.26897.CDS.238) and (kb|g.26897.CDS.1813) and (kb|g.26897.CDS.311) and (kb|g.26897.CDS.1748) and (kb|g.26897.CDS.1721) and (kb|g.26897.CDS.628) and unknown gene and (kb|g.26897.CDS.1554) and (kb|g.26897.CDS.471)

117. Lysophospholipase L2 (2-acylglycerophosphoglycerol, n-C14:1), EC 3.1.1.5
   H2O + 2-Acyl-sn-glycero-3-phosphoglycerol tetradec-7-enoyl -> H+ + Glycerophosphoglycerol + tetradecenoate  (cytosol_0)
   Genes: kb|g.26897.CDS.1293

118. 1-octadec-7-enoyl-sn-glycerol 3-phosphate O-acyltransferase (n-C18:1), EC 2.3.1.51
   Octadecenoyl-ACP + 1-octadec-11-enoyl-sn-glycerol 3-phosphate -> ACP + 1,2-dioctadec-11-enoyl-sn-glycerol 3-phosphate  (cytosol_0)
   Genes: (kb|g.26897.CDS.765) or (kb|g.26897.CDS.377)

119. 1-octadecanoyl-sn-glycerol 3-phosphate O-acyltransferase (n-C18:0), EC 2.3.1.51
   Octadecanoyl-ACP + 1-octadecanoyl-sn-glycerol 3-phosphate <-> ACP + 1,2-dioctadecanoyl-sn-glycerol 3-phosphate  (cytosol_0)
   Genes: (kb|g.26897.CDS.765) or (kb|g.26897.CDS.377)

120. 1-tetradecanoyl-sn-glycerol 3-phosphate O-acyltransferase (n-C14:0), EC 2.3.1.51
   Myristoyl-ACP + 1-tetradecanoyl-sn-glycerol 3-phosphate <-> ACP + 1,2-ditetradecanoyl-sn-glycerol 3-phosphate  (cytosol_0)
   Genes: (kb|g.26897.CDS.765) or (kb|g.26897.CDS.377)